Thiamine metabolism in Anaerobiospirillum succiniciproducens DSM 640001
Subsystem of AGORA 1.03 Anaerobiospirillum succiniciproducens DSM 640001, a genome-scale metabolic model of Anaerobiospirillum succiniciproducens DSM 640001. It holds 6 reactions and 9 genes.

1. 4-amino-5-hydroxymethyl-2-methylpyrimidine synthetase (AHMMPS)
   5-amino-1-(5-phospho-D-ribosyl)imidazole + H2O => 4-Amino-5-hydroxymethyl-2-methylpyrimidine + glycolaldehyde + 0.5 O2 + phosphate  (cytosol)
   Genes: g.207031.CDS.1571

2. thiazole phosphate synthesis (THZPSN)
   ATP + L-cysteine + 1-deoxy-D-xylulose 5-phosphate + L-tyrosine => 4-Hydroxy-benzyl alcohol + 4-Methyl-5-(2-phosphoethyl)-thiazole + L-alanine + AMP + CO2 + H2O + H+ + Diphosphate  (cytosol)
   Genes: unknown gene and g.207031.CDS.1837 and unknown gene and g.207031.CDS.1151 and g.207031.CDS.2374 and (g.207031.CDS.1804 or g.207031.CDS.1243)

3. thiamine-phosphate diphosphorylase (TMPPP), EC 2.5.1.3
   2-Methyl-4-amino-5-hydroxymethylpyrimidine diphosphate + 4-Methyl-5-(2-phosphoethyl)-thiazole + H+ => Diphosphate + Thiamin monophosphate  (cytosol)
   Genes: g.207031.CDS.1336

4. thiamine-phosphate kinase (TMPK), EC 2.7.4.16
   ATP + Thiamin monophosphate => ADP + Thiamine diphosphate  (cytosol)
   Genes: g.207031.CDS.751

5. thiamine kinase (TMK), EC 2.7.1.89
   ATP + Thiamin => ADP + H+ + Thiamin monophosphate  (cytosol)

6. thiaminase (TMN), EC 3.5.99.2
   H2O + Thiamin => 4-Amino-5-hydroxymethyl-2-methylpyrimidine + 4-Methyl-5-(2-hydroxyethyl)-thiazole + H+  (cytosol)
   Genes: g.207031.CDS.2152

Genes: g.207031.CDS.1571, g.207031.CDS.1837, g.207031.CDS.1151, g.207031.CDS.2374, g.207031.CDS.1804, g.207031.CDS.1243, g.207031.CDS.2152, g.207031.CDS.751, g.207031.CDS.1336